Thiamine metabolism in Salinispora tropica (strain ATCC BAA-916 / DSM 44818 / CNB-440)
Subsystem of Path2Models BMID000000141604, a genome-scale metabolic model of Salinispora tropica (strain ATCC BAA-916 / DSM 44818 / CNB-440). It holds 11 reactions and 14 genes.
The model assigns no subsystems; reactions are grouped by the KEGG pathway of their KEGG reaction, so a group may be only a fragment of its pathway. Arrows are two-way because the pipeline did not curate directions.

reaction | equation | compartment | EC | gene rule | PMID
glycine oxidase | 2-iminoacetate ⇌ glycine | intracellular | 1.4.3.19 | thiO | -
L-cysteine:[ThiI] sulfurtransferase | L-cysteine zwitterion + [Enzyme]-cysteine ⇌ L-alanine zwitterion + [Enzyme]-S-sulfanylcysteine | intracellular | 2.8.1.7 | STROP_RS06110 or STROP_RS15415 | -
ATP:4-amino-2-methyl-5-phosphomethylpyrimidine phosphotransferase | 2-Methyl-4-amino-5-hydroxymethylpyrimidine diphosphate + ADP ⇌ ATP + 4-amino-2-methyl-5-phosphonatomethylpyrimidine(2-) | intracellular | 2.7.4.7 | thiD or MetaCyc_GI49_3933_MONOMER | -
ATP:4-amino-5-hydroxymethyl-2-methylpyrimidine 5-phosphotransferase | H(+) + ADP + 4-amino-2-methyl-5-phosphonatomethylpyrimidine(2-) ⇌ ATP + 4-amino-5-hydroxymethyl-2-methylpyrimidine | intracellular | 2.7.1.49 | thiD or MetaCyc_GI49_3933_MONOMER | -
R03472 | 4-amino-5-hydroxymethyl-2-methylpyrimidine ⇌ 5-amino-1-(5-phosphonato-D-ribosyl)imidazol-3-ium | intracellular | - | thiC | -
2-methyl-4-amino-5-hydroxymethylpyrimidine-diphosphate:4-methyl-5-(2-phosphoethyl)-thiazole 2-methyl-4-aminopyridine-5-methenyltransferase | H(+) + 2-Methyl-4-amino-5-hydroxymethylpyrimidine diphosphate + 4-methyl-5-(2-phosphonatooxyethyl)thiazole(2-) ⇌ diphosphate(3-) + thiamine(1+) monophosphate(2-) | intracellular | 2.5.1.3 | STROP_RS19545 or STROP_RS19565 or MetaCyc_GI49_3934_MONOMER or MetaCyc_GI49_3938_MONOMER | -
ATP:thiamin-phosphate phosphotransferase | ATP + thiamine(1+) monophosphate(2-) ⇌ ADP + Thiamine diphosphate | intracellular | 2.7.4.16 | STROP_RS06435 or MetaCyc_GI49_1299_MONOMER | -
Thiamin diphosphate phosphohydrolase | H2O + Thiamine diphosphate ⇌ H(+) + thiamine(1+) monophosphate(2-) + phosphate | intracellular | 3.6.1.15 | STROP_RS06435 | -
1-Deoxy-D-xylulose-5-phosphate pyruvate-lyase (carboxylating) | H(+) + pyruvate + D-glyceraldehyde 3-phosphate ⇌ CO(2) + 1-deoxy-D-xylulose 5-phosphate(2-) | intracellular | 2.2.1.7 | dxs or MetaCyc_GI49_1513_MONOMER | -
2-(2-carboxy-4-methylthiazol-5-yl)ethyl phosphate isomerase | 2-(2-carboxy-4-methylthiazol-5-yl)ethyl phosphate ⇌ (R,Z)- 2-(2-carboxy-4-methylthiazol-5(2H)-ylidene)ethyl phosphate | intracellular | 5.3.99.10 | - | -
ATP:4-methyl-5-(2-hydroxyethyl)-thiazole 2-phosphotransferase | H(+) + ADP + 4-methyl-5-(2-phosphonatooxyethyl)thiazole(2-) ⇌ ATP + 5-(2-hydroxyethyl)-4-methylthiazole | intracellular | 2.7.1.50 | MetaCyc_GI49_3938_MONOMER | -

Genes: STROP_RS06435, MetaCyc_GI49_1299_MONOMER, thiO, STROP_RS06110, STROP_RS15415, thiC, thiD, MetaCyc_GI49_3933_MONOMER, STROP_RS19545, STROP_RS19565, MetaCyc_GI49_3934_MONOMER, MetaCyc_GI49_3938_MONOMER, dxs, MetaCyc_GI49_1513_MONOMER